One subsystem of Gut microbiome atlas model msp_1490, a genome-scale metabolic model of [Roseburia] sp. CAG:309 (metagenomic species pangenome msp_1490): 11 reactions.
The model file names no subsystems; reactions are grouped by the subsystem or pathway that their identifiers have in BiGG, VMH, KEGG or MetaCyc, so a group may be only a fragment of its pathway.

1. GTP 7,8-8,9-dihydrolase, EC 3.5.4.16
   H2O + GTP → Formamidopyrimidine nucleoside triphosphate  (cytosol)

2. Formamidopyrimidine nucleoside triphosphate 7,8-8,9-dihydrolase, EC 3.5.4.16
   H2O + Formamidopyrimidine nucleoside triphosphate ⇌ Formate + H+ + 2,5-Diaminopyrimidine nucleoside triphosphate  (cytosol)

3. GTP 7,8-8,9-dihydrolase, EC 3.5.4.16, 6.-.-.-
   2,5-Diaminopyrimidine nucleoside triphosphate ⇌ 2,5-Diamino-6-(5'-triphosphoryl-3',4'-trihydroxy-2'-oxopentyl)- amino-4-oxopyrimidine  (cytosol)

4. 2-Amino-4-hydroxy-6-(erythro-1,2,3-trihydroxypropyl), EC 3.5.4.16
   2,5-Diamino-6-(5'-triphosphoryl-3',4'-trihydroxy-2'-oxopentyl)- amino-4-oxopyrimidine → H2O + 7,8-Dihydroneopterin 3'-triphosphate  (cytosol)

5. 2-Amino-4-hydroxy-6-(erythro-1,2,3-trihydroxypropyl), EC 3.1.3.1
   3 H2O + 7,8-Dihydroneopterin 3'-triphosphate → 3 Phosphate + 3 H+ + Dihydroneopterin  (cytosol)

6. 2-Amino-4-hydroxy-6-(D-erythro-1,2,3-trihydroxypropyl)-7,8-, EC 4.1.2.25
   Dihydroneopterin ⇌ Glycolaldehyde + 6-hydroxymethyl dihydropterin  (cytosol)

7. 2-Amino-4-hydroxy-6-hydroxymethyl-7,8-dihydropteridine:4-, EC 2.5.1.15
   ABEE + 6-hydroxymethyl dihydropterin → H2O + Dihydropteroate  (cytosol)

8. 7,8-dihydropteroate:L-glutamate ligase (ADP-forming), EC 6.3.2.12, 6.3.2.17
   ATP + L-Glutamate + Dihydropteroate → ADP + Phosphate + H+ + Dihydrofolate  (cytosol)

9. ATP:2-amino-4-hydroxy-6-hydroxymethyl-7,8-dihydropteridine, EC 2.7.6.3
   ATP + 6-hydroxymethyl dihydropterin → AMP + 2-Amino-4-hydroxy-6-hydroxymethyl-7-8-dihydropteridinediphosphate  (cytosol)

10. 2-Amino-4-hydroxy-6-hydroxymethyl-7,8-dihydropteridine-, EC 2.5.1.15
   ABEE + 2-Amino-4-hydroxy-6-hydroxymethyl-7-8-dihydropteridinediphosphate → PPi + Dihydropteroate  (cytosol)

11. Tetrahydrofolate:L-glutamate gamma-ligase (ADP-forming), EC 6.3.2.17
   ATP + L-Glutamate + Tetrahydrofolate → ADP + Phosphate + H+ + THF-L-glutamate  (cytosol)

Subsystem: Folate biosynthesis